Methylglyoxal Metabolism in an organism or community that the file does not name
Subsystem of SRR9222439.asm1 (Gibbons-Lab/2021_microbiome_course_data), a genome-scale metabolic model of an organism or community that the file does not name. It holds 4 reactions and 3 genes.
The model file names no subsystems; reactions are grouped by the subsystem or pathway that their identifiers have in BiGG, VMH, KEGG or MetaCyc, so a group may be only a fragment of its pathway.

reaction | equation | compartment | EC | gene rule | PMID
AACTOOR: Aminoacetone:oxygen oxidoreductase(deaminating)(flavin-containing) | Aminoacetone + H2O + O2 → Hydrogen peroxide + Methylglyoxal + Ammonium | cytosol | 1.4.3.21, 1.4.3.4, 1.4.3.6 | k141_38_103 | -
LGTHL: Lactoylglutathione lyase | Reduced glutathione + Methylglyoxal → (R)-S-Lactoylglutathione | cytosol | 4.4.1.5 | k141_56_312 | -
LCARR: Lacaldehyde reductase (R-propane-1,2-diol forming) | H+ + D-Lactaldehyde + NADH ⇌ (R)-Propane-1,2-diol + NAD+ | cytosol | 1.1.1.77 | k141_67_92 | -
MGSA: Methylglyoxal synthase | Dihydroxyacetone phosphate → Methylglyoxal + Phosphate | cytosol | 4.2.3.3 | none (spontaneous) | -

Genes: k141_38_103, k141_67_92, k141_56_312